A KEGG organism pathway
Organism: Escherichia coli O55:H7 RM12579 (EPEC) (Prokaryotes > Bacteria > Enterobacteria > Escherichia)
Derived from the reference map by orthology, which does not show that the pathway is active here.
Only part of this genome's gene assignments is listed here.

Interactions and regulation (reference wiring, genes placed by orthology):
Key: -> activation, -| inhibition, => induced expression, =| repressed expression, --- binding, -+- dissociation, ..> indirect effect, -/- lost interaction, ... state change.
ECO55CA74_11275 [cheA] -> ECO55CA74_11245 [cheB] (phosphorylation)
ECO55CA74_11245 [cheB] -> ECO55CA74_24860 [tsr]/ECO55CA74_08715 [trg]; ECO55CA74_18090 [aer] (demethylation, inhibition)
ECO55CA74_18090 [aer] -> ECO55CA74_11275 [cheA]
ECO55CA74_24860 [tsr]/ECO55CA74_08715 [trg] -> ECO55CA74_11275 [cheA]
ECO55CA74_11250 [cheR] -> ECO55CA74_24860 [tsr]/ECO55CA74_08715 [trg]; ECO55CA74_18090 [aer] (methylation, inhibition)
the complex of fliN + fliM + fliG ..> ECO55CA74_11285 [motA]
Maltose -> malE
Serine -> ECO55CA74_24860 [tsr]
ECO55CA74_24860 [tsr] -> ECO55CA74_11275 [cheA]
ECO55CA74_08715 [trg] -> ECO55CA74_11275 [cheA]

Genes:
ECO55CA74_11250: chemotaxis methyltransferase CheR [K00575; EC 2.1.1.80]
fliG (ECO55CA74_11500): flagellar motor switch protein FliG [K02410]
fliM (ECO55CA74_11530): flagellar motor switch protein FliM [K02416]
fliN (ECO55CA74_11535): flagellar motor switch protein FliN [K02417]
ECO55CA74_11285: flagellar motor protein MotA [K02556]
ECO55CA74_11275: chemotaxis protein CheA [K03407; EC 2.7.13.3]
ECO55CA74_11245: chemotaxis-specific methylesterase [K03412; EC 3.1.1.61, 3.5.1.44]
ECO55CA74_18090: Aerotaxis receptor [K03776]
ECO55CA74_24860: methyl-accepting chemotaxis protein I [K05874]
ECO55CA74_08715: methyl-accepting chemotaxis protein III, ribose sensor receptor [K05876]
malE (ECO55CA74_23260): maltose/maltodextrin transport system substrate-binding protein [K10108]

The pathway described above: Bacterial chemotaxis - Escherichia coli O55:H7 RM12579 (EPEC)
KEGG pathway elr02030
Class: Cellular Processes > Cell motility
